Glycolysis/gluconeogenesis in Bulleidia extructa W1219
Subsystem of AGORA 1.03 Bulleidia extructa W1219, a genome-scale metabolic model of Bulleidia extructa W1219. It holds 26 reactions and 28 genes.

- ethanol + NAD+ <=> acetaldehyde + H+ + NADH in the cytosol. alcohol dehydrogenase (ethanol) (EC 1.1.1.1, 1.1.1.71), encoded by (g.2936.peg.1127 or g.2936.peg.1107) or (g.2936.peg.1127 or g.2936.peg.1107).
- D-Glycerate 2-phosphate <=> H2O + Phosphoenolpyruvate in the cytosol. Enolase (EC 4.2.1.11), encoded by 679192.3.peg.214.
- ADP + H+ + Phosphoenolpyruvate => ATP + pyruvate in the cytosol. Pyruvate Kinase (EC 2.7.1.40), encoded by g.2936.peg.1297.
- (S)-lactate + NAD+ <=> H+ + NADH + pyruvate in the cytosol. L-Lactate Dehydrogenase (EC 1.1.1.27), encoded by g.2936.peg.228 or g.2936.peg.228.
- ATP + phosphate + pyruvate => AMP + H+ + Phosphoenolpyruvate + Diphosphate in the cytosol. Pyruvate,phosphate dikinase. (EC 2.7.9.1), encoded by g.2936.peg.1321.
- ATP + D-Fructose 1-phosphate => ADP + D-Fructose 1,6-bisphosphate + H+ in the cytosol. fructose-1-phosphate kinase (EC 2.7.1.56), encoded by 679192.3.peg.965.
- D-Fructose 1,6-bisphosphate <=> Dihydroxyacetone phosphate + Glyceraldehyde 3-phosphate in the cytosol. Fructose-Bisphosphate Aldolase (EC 4.1.2.13), encoded by 679192.3.peg.59 or 679192.3.peg.669.
- Dihydroxyacetone phosphate <=> Glyceraldehyde 3-phosphate in the cytosol. Triose-Phosphate Isomerase (EC 5.3.1.1), encoded by 679192.3.peg.215.
- Glyceraldehyde 3-phosphate + NAD+ + phosphate <=> 3-Phospho-D-glyceroyl phosphate + H+ + NADH in the cytosol. Glyceraldehyde-3-Phosphate Dehydrogenase (EC 1.2.1.12, 1.2.1.59), encoded by 679192.3.peg.1031.
- 3-Phospho-D-glyceroyl phosphate + H2O => 3-Phospho-D-glycerate + H+ + phosphate in the cytosol. Acylphosphatase (EC 3.6.1.7), encoded by g.2936.peg.1255.
- 3-Phospho-D-glycerate + ATP <=> 3-Phospho-D-glyceroyl phosphate + ADP in the cytosol. Phosphoglycerate Kinase (EC 2.7.2.3), encoded by 679192.3.peg.216.
- 3-Phospho-D-glyceroyl phosphate <=> 2,3-bisphosphonato-D-glycerate(5-) + H+ in the cytosol. Diphosphoglyceromutase (EC 5.4.2.4), encoded by g.2936.peg.162.
- D-Glycerate 2-phosphate <=> 3-Phospho-D-glycerate in the cytosol. Phosphoglycerate Mutase (EC 5.4.2.1, 5.4.2.11, 5.4.2.12), encoded by 679192.3.peg.286.
- D-Fructose 1-phosphate + H2O => D-Fructose + phosphate in the cytosol. fructose-1-phosphatase, encoded by g.2936.peg.1303.
- ATP + D-Glucose 1-phosphate + H+ => ADP alpha-D-glucoside(2-) + Diphosphate in the cytosol. glucose-1-phosphate adenylyltransferase (EC 2.7.7.27), encoded by g.2936.peg.520 and g.2936.peg.990.
- ATP + D-glucose => ADP + D-Glucose 6-phosphate + H+ in the cytosol. Hexokinase (D-Glucose:ATP) (EC 2.7.1.1, 2.7.1.2), encoded by g.2936.peg.1088.
- D-Glucose 6-phosphate <=> beta-D-glucose 6-phosphate in the cytosol. alpha-D-Glucose 6-phosphate ketol-isomerase (EC 5.1.3.15, 5.3.1.9), encoded by g.2936.peg.1169.
- beta-D-glucose 6-phosphate <=> D-Fructose 6-phosphate in the cytosol. beta-D-Glucose 6-phosphate ketol-isomerase (EC 5.3.1.9), encoded by g.2936.peg.1169.
- ATP + D-Fructose 6-phosphate => ADP + D-Fructose 1,6-bisphosphate + H+ in the cytosol. Phosphofructokinase (EC 2.7.1.11), encoded by 679192.3.peg.797.
- D-Fructose 6-phosphate + Diphosphate => D-Fructose 1,6-bisphosphate + H+ + phosphate in the cytosol. Pyrophosphate--fructose 6-phosphate 1-phosphotransferase, beta subunit (EC 2.7.1.90), encoded by 679192.3.peg.687.
- D-Glucose 6-phosphate <=> D-Fructose 6-phosphate in the cytosol. Glucose-6-Phosphate Isomerase (EC 5.3.1.9), encoded by 679192.3.peg.702.
- beta D-Glucose 1-phosphate <=> beta-D-glucose 6-phosphate in the cytosol. phosphoglucomutase, encoded by g.2936.peg.106 or g.2936.peg.106.
- D-Glucose 1-phosphate <=> D-Glucose 6-phosphate in the cytosol. Phosphoglucomutase (EC 5.4.2.2, 5.4.2.5, 5.4.2.8), encoded by g.2936.peg.106.
- ATP + beta D-glucose => ADP + beta-D-glucose 6-phosphate + H+ in the cytosol. ATPD-glucose 6-phosphotransferase, encoded by g.2936.peg.1088.
- GTP + Oxaloacetate => CO2 + GDP + Phosphoenolpyruvate in the cytosol. Phosphoenolpyruvate Carboxykinase (GTP), encoded by g.2936.peg.176 or g.2936.peg.119.
- ATP + D-Tagatose 6-phosphate => ADP + H+ + D-Tagatose 1,6-biphosphate in the cytosol. Phosphofructokinase (EC 2.7.1.11, 2.7.1.144, 2.7.1.56), encoded by (unknown gene and g.2936.peg.1090) or g.2936.peg.1029.

Genes: g.2936.peg.1255, g.2936.peg.1127, g.2936.peg.1107, g.2936.peg.162, 679192.3.peg.214, 679192.3.peg.59, 679192.3.peg.669, 679192.3.peg.965, g.2936.peg.1303, g.2936.peg.1169, 679192.3.peg.1031, g.2936.peg.520, g.2936.peg.990, g.2936.peg.1088, g.2936.peg.228, g.2936.peg.176, g.2936.peg.119, 679192.3.peg.797, 679192.3.peg.687, g.2936.peg.1090, g.2936.peg.1029, 679192.3.peg.702, 679192.3.peg.216, 679192.3.peg.286, g.2936.peg.106, g.2936.peg.1321, g.2936.peg.1297, 679192.3.peg.215